Transport [c, e] in Saccharomyces cerevisiae S288C (part 1 of 2)
Subsystem of The Consensus Genome-Scale Metabolic Model of Yeast (hongzhonglu/digital_cell_course), a genome-scale metabolic model of Saccharomyces cerevisiae S288C. It holds 221 reactions and 96 genes.

- ATP [cytoplasm] + H2O [cytoplasm] → ADP [cytoplasm] + H+ [extracellular] + phosphate [cytoplasm]. ATPase, cytosolic (EC 3.6.1.5, 3.6.3.6), encoded by (PMP1 and PMP2 and PMA1) or (PMP1 and PMP2 and PMA2) or YND1. PMID 10409709. KEGG R00086; MetaNetX MNXR96131.
- (R,R)-2,3-butanediol [cytoplasm] ⇌ (R,R)-2,3-butanediol [extracellular]. (R,R)-butanediol transport, no gene assigned. PMID 10938079. MetaNetX MNXR136615.
- 2-methylbutyl acetate [cytoplasm] → 2-methylbutyl acetate [extracellular]. 2-methylbutyl transport, no gene assigned. PMID 10653746. MetaNetX MNXR94808.
- 5-formyltetrahydrofolic acid [extracellular] ⇌ 5-formyltetrahydrofolic acid [cytoplasm]. 5-formyltetrahydrofolic acid transport, no gene assigned. PMID 8573145. MetaNetX MNXR95074.
- ethyl acetate [cytoplasm] → ethyl acetate [extracellular]. acetic ester transport, no gene assigned. PMID 10653746.
- adenine [extracellular] + H+ [extracellular] → adenine [cytoplasm] + H+ [cytoplasm]. adenine transport, encoded by FCY2 or FCY21 or FCY22. MetaNetX MNXR95446.
- adenosine [extracellular] + H+ [extracellular] → adenosine [cytoplasm] + H+ [cytoplasm]. adenosine transport, encoded by FUN26. PMID 10827169. MetaNetX MNXR95461.
- ammonium [extracellular] ⇌ ammonium [cytoplasm]. ammonia transport, encoded by ATO3 or MEP1 or MEP2 or MEP3. PMID 12966084. MetaNetX MNXR101950.
- choline [extracellular] + H+ [extracellular] → choline [cytoplasm] + H+ [cytoplasm]. choline transport, encoded by HNM1. MetaNetX MNXR96692.
- cytidine [extracellular] + H+ [extracellular] → cytidine [cytoplasm] + H+ [cytoplasm]. cytidine transport, encoded by FUN26. PMID 10827170. MetaNetX MNXR97044.
- cytosine [extracellular] + H+ [extracellular] → cytosine [cytoplasm] + H+ [cytoplasm]. cytosine transport, encoded by FCY2 or FCY21 or FCY22 or TPN1. MetaNetX MNXR96929.
- D-fructose [extracellular] → D-fructose [cytoplasm]. D-fructose transport, encoded by HXT15 or HXT7 or HXT6 or HXT3 or HXT13 or HXT10 or HXT4 or HXT1 or HXT5 or HXT8 or HXT9 or HXT16 or HXT2 or HXT17 or HXT11. MetaNetX MNXR99664. equation curated (Issue #332)
- D-mannose [extracellular] + H+ [extracellular] → D-mannose [cytoplasm] + H+ [cytoplasm]. D-mannose transport, encoded by HXT15 or HXT7 or HXT1 or HXT6 or HXT3 or HXT13 or HXT10 or HXT5 or HXT8 or HXT9 or HXT16 or HXT17 or HXT11. MetaNetX MNXR101403.
- episterol [extracellular] ⇌ episterol [cytoplasm]. episterol transport, encoded by PDR11 or AUS1. PMID 12077145. MetaNetX MNXR97944.
- ergosterol [extracellular] ⇌ ergosterol [cytoplasm]. ergosterol transport, encoded by PDR11 or AUS1. PMID 12077145. MetaNetX MNXR97950.
- ethanolamine [extracellular] ⇌ ethanolamine [cytoplasm]. ethanolamine transport, encoded by HNM1. PMID 15201274. MetaNetX MNXR97974.
- fecosterol [extracellular] ⇌ fecosterol [cytoplasm]. fecosterol transport, encoded by PDR11 or AUS1. PMID 12077145. MetaNetX MNXR99529.
- folate [extracellular] ⇌ folate [cytoplasm]. folic acid transport, no gene assigned. PMID 15215118. MetaNetX MNXR105408.
- D-glucose [extracellular] → D-glucose [cytoplasm]. glucose transport, encoded by HXT15 or MPH2 or HXT7 or HXT6 or HXT3 or STL1 or HXT13 or HXT10 or HXT4 or HXT1 or HXT5 or HXT8 or HXT9 or HXT16 or MPH3 or GAL2 or HXT2 or HXT17 or HXT11 or CIN10. PMID 10618490. MetaNetX MNXR100188.
- H+ [extracellular] + L-glycine [extracellular] ⇌ H+ [cytoplasm] + L-glycine [cytoplasm]. glycine transport, encoded by AGP1 or GAP1 or TAT2 or PUT4 or DIP5. PMID 9573211. MetaNetX MNXR100368.
- guanine [extracellular] + H+ [extracellular] ⇌ guanine [cytoplasm] + H+ [cytoplasm]. guanine transport, encoded by FCY2 or FCY21 or FCY22. MetaNetX MNXR100466.
- H+ [extracellular] + myo-inositol [extracellular] → H+ [cytoplasm] + myo-inositol [cytoplasm]. inositol transport, encoded by ITR1 or ITR2. MetaNetX MNXR100841.
- iron(2+) [extracellular] → iron(2+) [cytoplasm]. iron (II) transport, encoded by FET4 or FET3. PMID 9115232. MetaNetX MNXR99505.
- isoamyl acetate [cytoplasm] → isoamyl acetate [extracellular]. isoamyl acetate transport, no gene assigned. PMID 10653746. MetaNetX MNXR100774.
- isobutyl acetate [cytoplasm] → isobutyl acetate [extracellular]. isobutyl acetate transport, no gene assigned. PMID 10653746. MetaNetX MNXR100779.
- H+ [extracellular] + L-alanine [extracellular] ⇌ H+ [cytoplasm] + L-alanine [cytoplasm]. L-alanine transport, encoded by AGP1 or GAP1 or PUT4 or DIP5. PMID 7495881, 9489675. MetaNetX MNXR95704.
- H+ [extracellular] + L-arginine [extracellular] ⇌ H+ [cytoplasm] + L-arginine [cytoplasm]. L-arganine transport, encoded by CAN1 or GAP1 or ALP1. MetaNetX MNXR95953.
- H+ [extracellular] + L-asparagine [extracellular] ⇌ H+ [cytoplasm] + L-asparagine [cytoplasm]. L-asparagine transport, encoded by AGP1 or GNP1 or GAP1 or DIP5. PMID 8660458. MetaNetX MNXR96066.
- H+ [extracellular] + L-aspartate [extracellular] ⇌ H+ [cytoplasm] + L-aspartate [cytoplasm]. L-aspartate transport, encoded by AGP3 or GAP1 or DIP5. MetaNetX MNXR96106.
- H+ [extracellular] + L-cysteine [extracellular] ⇌ H+ [cytoplasm] + L-cysteine [cytoplasm]. L-cystine transport, encoded by BAP2 or TAT1 or AGP1 or BAP3 or GNP1 or GAP1 or TAT2. PMID 9573211. MetaNetX MNXR97027.
- H+ [extracellular] + L-glutamate [extracellular] ⇌ H+ [cytoplasm] + L-glutamate [cytoplasm]. L-glutamate transport, encoded by AGP1 or AGP3 or GAP1 or DIP5. MetaNetX MNXR100300.
- H+ [extracellular] + L-glutamine [extracellular] ⇌ H+ [cytoplasm] + L-glutamine [cytoplasm]. L-glutamine transport, encoded by AGP1 or GNP1 or GAP1 or DIP5. MetaNetX MNXR100260.
- H+ [extracellular] + L-histidine [extracellular] ⇌ H+ [cytoplasm] + L-histidine [cytoplasm]. L-histidine transport, encoded by TAT1 or HIP1 or GAP1. MetaNetX MNXR100645.
- H+ [extracellular] + L-isoleucine [extracellular] ⇌ H+ [cytoplasm] + L-isoleucine [cytoplasm]. L-isoleucine transport, encoded by BAP2 or TAT1 or AGP1 or BAP3 or GAP1. MetaNetX MNXR100822.
- H+ [extracellular] + L-leucine [extracellular] ⇌ H+ [cytoplasm] + L-leucine [cytoplasm]. L-leucine transport, encoded by BAP2 or TAT1 or AGP1 or BAP3 or GNP1 or GAP1. MetaNetX MNXR101055.
- H+ [extracellular] + L-lysine [extracellular] ⇌ H+ [cytoplasm] + L-lysine [cytoplasm]. L-lysine transport, encoded by GAP1 or LYP1. MetaNetX MNXR101266.
- H+ [extracellular] + L-methionine [extracellular] ⇌ H+ [cytoplasm] + L-methionine [cytoplasm]. L-methionine transport, encoded by BAP2 or AGP1 or BAP3 or GNP1 or MUP1 or MUP3 or GAP1. MetaNetX MNXR101490.
- H+ [extracellular] + L-phenylalanine [extracellular] ⇌ H+ [cytoplasm] + L-phenylalanine [cytoplasm]. L-phenylalanine transport, encoded by BAP2 or AGP1 or BAP3 or GAP1 or TAT2. MetaNetX MNXR102635.
- H+ [extracellular] + L-serine [extracellular] ⇌ H+ [cytoplasm] + L-serine [cytoplasm]. L-serine transport, encoded by AGP1 or GNP1 or AGP3 or GAP1 or DIP5 or TMS1. MetaNetX MNXR104352.
- H+ [extracellular] + L-threonine [extracellular] ⇌ H+ [cytoplasm] + L-threonine [cytoplasm]. L-threonine transport, encoded by AGP1 or GNP1 or GAP1. PMID 9489675. MetaNetX MNXR104850.
- H+ [extracellular] + L-tryptophan [extracellular] ⇌ H+ [cytoplasm] + L-tryptophan [cytoplasm]. L-tryptophan transport, encoded by BAP2 or TAT1 or BAP3 or GAP1 or TAT2. PMID 9573211. MetaNetX MNXR104950.
- H+ [extracellular] + L-tyrosine [extracellular] ⇌ H+ [cytoplasm] + L-tyrosine [cytoplasm]. L-tyrosine transport, encoded by BAP2 or TAT1 or AGP1 or BAP3 or GAP1 or TAT2. MetaNetX MNXR105003.
- H+ [extracellular] + L-valine [extracellular] ⇌ H+ [cytoplasm] + L-valine [cytoplasm]. L-valine transport, encoded by BAP2 or TAT1 or AGP1 or BAP3 or GAP1. MetaNetX MNXR105188.
- lanosterol [extracellular] ⇌ lanosterol [cytoplasm]. lanosterol transport, encoded by PDR11 or AUS1. PMID 12077145. MetaNetX MNXR101014.
- phenethyl acetate [cytoplasm] → phenethyl acetate [extracellular]. phenethyl acetate transport, no gene assigned. PMID 10653746. MetaNetX MNXR102622.
- H+ [extracellular] + phosphate [extracellular] ⇌ H+ [cytoplasm] + phosphate [cytoplasm]. phosphate transport, encoded by PHO89 or PHO87 or PHO90 or PHO84 or PHO91. MetaNetX MNXR102872.
- H+ [extracellular] + potassium [extracellular] ⇌ H+ [cytoplasm] + potassium [cytoplasm]. potassium transport, encoded by NHX1 or TRK1. PMID 3043197.
- H+ [cytoplasm] + putrescine [extracellular] ⇌ H+ [extracellular] + putrescine [cytoplasm]. putrescine transport, encoded by TPO1 or TPO4. PMID 9920864. MetaNetX MNXR103341.
- H+ [extracellular] + pyridoxine [extracellular] ⇌ H+ [cytoplasm] + pyridoxine [cytoplasm]. pyridoxine symport, encoded by TPN1. PMID 12649274.
- H+ [extracellular] + S-adenosyl-L-methionine [extracellular] → H+ [cytoplasm] + S-adenosyl-L-methionine [cytoplasm]. S-adenosyl-L-methionine transport, encoded by SAM3. MetaNetX MNXR95810.
- H+ [extracellular] + S-methyl-L-methionine [extracellular] → H+ [cytoplasm] + S-methyl-L-methionine [cytoplasm]. S-methylmethionine permease, encoded by MMP1. MetaNetX MNXR101658.
- H+ [extracellular] + sodium [cytoplasm] ⇌ H+ [cytoplasm] + sodium [extracellular]. sodium proton antiporter, encoded by NHX1 or NHA1.
- H+ [cytoplasm] + spermidine [extracellular] ⇌ H+ [extracellular] + spermidine [cytoplasm]. spermidine transport, encoded by AGP2 or DUR3 or GAP1 or TPO1 or TPO4 or SAM3. PMID 17218313, 9920864. MetaNetX MNXR104497.
- H+ [cytoplasm] + spermine [extracellular] ⇌ H+ [extracellular] + spermine [cytoplasm]. spermine transport, encoded by TPO2 or TPO1 or TPO4 or TPO3. PMID 9920864. MetaNetX MNXR104501.
- sulphate [extracellular] → sulphate [cytoplasm]. sulfate uniport, encoded by SUL1 or SUL2. MetaNetX MNXR104469.
- sulphite [cytoplasm] → sulphite [extracellular]. sulfite transport, encoded by SSU1. PMID 10870099. MetaNetX MNXR104460.
- taurine [cytoplasm] ⇌ taurine [extracellular]. taurine transport, no gene assigned. PMID 8293962. MetaNetX MNXR104733.
- H+ [extracellular] + thiamine [extracellular] → H+ [cytoplasm] + thiamine [cytoplasm]. thiamine transport, encoded by THI7 or NRT1 or THI72. MetaNetX MNXR138863. MetaNetX ID curated (PR #220)
- H+ [extracellular] + uridine [extracellular] → H+ [cytoplasm] + uridine [cytoplasm]. uridine transport, encoded by FUI1. PMID 10827169. MetaNetX MNXR105166.
- H2O [extracellular] ⇌ H2O [cytoplasm]. water diffusion, encoded by AQY2 or AQY1. PMID 9765289. MetaNetX MNXR98641.
- 2-isopropylmalate [cytoplasm] ⇌ 2-isopropylmalate [extracellular]. 2-isopropylmalate transport, no gene assigned.
- 2-methylbutanol [cytoplasm] ⇌ 2-methylbutanol [extracellular]. 2-methyl-1-butanol transport, no gene assigned. MetaNetX MNXR94810.
- 2-methylbutanal [cytoplasm] ⇌ 2-methylbutanal [extracellular]. 2-methylbutanal transport, no gene assigned. MetaNetX MNXR94809.
- isobutyraldehyde [cytoplasm] ⇌ isobutyraldehyde [extracellular]. 2-methylpropanal transport, no gene assigned. MetaNetX MNXR94812.
- 2-phenylethanol [extracellular] ⇌ 2-phenylethanol [cytoplasm]. 2-phenylethanol transport, no gene assigned. MetaNetX MNXR94828.
- (S)-3-methyl-2-oxopentanoate [extracellular] ⇌ (S)-3-methyl-2-oxopentanoate [cytoplasm]. 3-methyl-oxopentanoate trasport, no gene assigned. MetaNetX MNXR94926.
- 3-methylbutanal [cytoplasm] ⇌ 3-methylbutanal [extracellular]. 3-methylbutanal transport, no gene assigned. MetaNetX MNXR137944. MetaNetX ID curated (PR #220)
- 4-aminobenzoate [cytoplasm] ⇌ 4-aminobenzoate [extracellular]. 4-aminobenzoate transport, no gene assigned. MetaNetX MNXR94995.
- 7,8-diaminononanoate [extracellular] ⇌ 7,8-diaminononanoate [cytoplasm]. 7,8-diaminononanoate transport, no gene assigned.
- acetaldehyde [extracellular] ⇌ acetaldehyde [cytoplasm]. acetaldehyde transport, no gene assigned. MetaNetX MNXR95212.
- citrate [extracellular] ⇌ citrate [cytoplasm]. citrate transport, no gene assigned. MetaNetX MNXR96756.
- CO2 [cytoplasm] ⇌ CO2 [extracellular]. CO2 transport, no gene assigned. MetaNetX MNXR96810.
- alpha-D-glucosamine 6-phosphate [extracellular] ⇌ alpha-D-glucosamine 6-phosphate [cytoplasm]. D-glucosamine 6-phosphate uniport, no gene assigned.
- 2'-deoxyadenosine [extracellular] → 2'-deoxyadenosine [cytoplasm]. deoxyadenosine transport, no gene assigned. MetaNetX MNXR97081.
- deoxycytidine [extracellular] → deoxycytidine [cytoplasm]. deoxycytidine transport, no gene assigned. MetaNetX MNXR97208.
- 2'-deoxyguanosine [extracellular] → 2'-deoxyguanosine [cytoplasm]. deoxyguanosine transport, no gene assigned. MetaNetX MNXR97324.
- 2'-deoxyinosine [extracellular] → 2'-deoxyinosine [cytoplasm]. deoxyinosine transport, no gene assigned. MetaNetX MNXR97466.
- 2'-deoxyuridine [extracellular] → 2'-deoxyuridine [cytoplasm]. deoxyuridine transport, encoded by FUI1. MetaNetX MNXR97819.
- dTTP [extracellular] ⇌ dTTP [cytoplasm]. dTTP uniport, no gene assigned. MetaNetX MNXR97810.
- ethanol [cytoplasm] ⇌ ethanol [extracellular]. ethanol transport, no gene assigned. MetaNetX MNXR97980.
- myristate [extracellular] ⇌ myristate [cytoplasm]. myristate (n-C14:0) transport, no gene assigned. MetaNetX MNXR128297.
- formate [extracellular] ⇌ formate [cytoplasm]. formate transport, encoded by AQR1. MetaNetX MNXR99620.
- fumarate [extracellular] ⇌ fumarate [cytoplasm]. formate transport, no gene assigned. MetaNetX MNXR99715.
- glycolaldehyde [extracellular] ⇌ glycolaldehyde [cytoplasm]. glycoaldehyde transport, no gene assigned. MetaNetX MNXR100061.
- guanosine [extracellular] → guanosine [cytoplasm]. guanosine transport, no gene assigned. MetaNetX MNXR100433.
- H+ [extracellular] → H+ [cytoplasm]. H+ diffusion, no gene assigned. MetaNetX MNXR100765.
- palmitate [extracellular] ⇌ palmitate [cytoplasm]. hexadecanoate (n-C16:0) transport, encoded by FAT1. MetaNetX MNXR99101.
- palmitoleate [extracellular] ⇌ palmitoleate [cytoplasm]. hexadecenoate (n-C16:1) transport, encoded by FAT1.
- hypoxanthine [extracellular] ⇌ hypoxanthine [cytoplasm]. hypoxanthine transport, no gene assigned. MetaNetX MNXR100749.
- indol-3-ylacetaldehyde [cytoplasm] ⇌ indol-3-ylacetaldehyde [extracellular]. indole-3-acetaldehyde transport, no gene assigned. MetaNetX MNXR100791.
- inosine [extracellular] → inosine [cytoplasm]. inosine transport, no gene assigned. MetaNetX MNXR100849.
- isoamylol [cytoplasm] ⇌ isoamylol [extracellular]. isoamyl alcohol transport, no gene assigned. MetaNetX MNXR100775.
- isobutanol [cytoplasm] ⇌ isobutanol [extracellular]. isobutyl alcohol transport, no gene assigned. MetaNetX MNXR100780.
- L-arabinitol [extracellular] ⇌ L-arabinitol [cytoplasm]. L-arabinitol transport, no gene assigned. MetaNetX MNXR95190.
- L-homoserine [extracellular] ⇌ L-homoserine [cytoplasm]. L-homoserine transport, no gene assigned. MetaNetX MNXR100678.
- (S)-malate [extracellular] ⇌ (S)-malate [cytoplasm]. L-malate transport, no gene assigned. MetaNetX MNXR101367.
- (S)-malate [extracellular] + 2-oxoglutarate [cytoplasm] ⇌ (S)-malate [cytoplasm] + 2-oxoglutarate [extracellular]. alpha-ketoglutarate/malate transporter, no gene assigned. MetaNetX MNXR95659.
- 2-oxoglutarate [extracellular] ⇌ 2-oxoglutarate [cytoplasm]. 2-oxoglutarate transport, no gene assigned. MetaNetX MNXR95663.
- L-sorbose [extracellular] ⇌ L-sorbose [cytoplasm]. L-sorbose transport, encoded by HXT15 or HXT7 or HXT6 or HXT3 or HXT13 or HXT10 or HXT4 or HXT5 or HXT8 or HXT9 or HXT16 or HXT17 or HXT11. MetaNetX MNXR104533.
- NMN [extracellular] → NMN [cytoplasm]. NMN transport, no gene assigned. MetaNetX MNXR101972.
- oxygen [extracellular] ⇌ oxygen [cytoplasm]. O2 transport, no gene assigned. MetaNetX MNXR102090.
- stearate [extracellular] ⇌ stearate [cytoplasm]. octadecanoate (n-C18:0) transport, encoded by FAT1. MetaNetX MNXR99109.
- oxaloacetate [cytoplasm] ⇌ oxaloacetate [extracellular]. oxaloacetate transport, no gene assigned. MetaNetX MNXR102100.
- adenosine 3',5'-bismonophosphate [extracellular] ⇌ adenosine 3',5'-bismonophosphate [cytoplasm]. PAP uniport, no gene assigned. MetaNetX MNXR102382.
- phenylacetaldehyde [cytoplasm] ⇌ phenylacetaldehyde [extracellular]. phenylacetaldehyde transport, no gene assigned. MetaNetX MNXR102312.
- succinate [extracellular] ⇌ succinate [cytoplasm]. succinate transport, no gene assigned. MetaNetX MNXR104619.
- thymidine [extracellular] ⇌ thymidine [cytoplasm]. thymidine transport, no gene assigned. MetaNetX MNXR104821.
- tryptophol [cytoplasm] ⇌ tryptophol [extracellular]. tryptophol transport, no gene assigned. MetaNetX MNXR100834.
- 9H-xanthine [extracellular] ⇌ 9H-xanthine [cytoplasm]. xanthine transport, no gene assigned. MetaNetX MNXR105226.
- xanthosine [extracellular] → xanthosine [cytoplasm]. xanthosine transport, no gene assigned. MetaNetX MNXR105247.
- xylitol [extracellular] ⇌ xylitol [cytoplasm]. xylitol transport, encoded by HXT15 or FPS1. MetaNetX MNXR105264.
- 14-demethyllanosterol [extracellular] ⇌ 14-demethyllanosterol [cytoplasm]. 14-demethyllanosterol transport, no gene assigned. MetaNetX MNXR137169.
- ergosta-5,7,22,24(28)-tetraen-3beta-ol [extracellular] ⇌ ergosta-5,7,22,24(28)-tetraen-3beta-ol [cytoplasm]. ergosta-5,7,22,24(28)-tetraen-3beta-ol transport, no gene assigned. MetaNetX MNXR97951.
- octanoate [extracellular] ⇌ octanoate [cytoplasm]. octanoate (n-C8:0) transport, no gene assigned. MetaNetX MNXR99126.
- decanoate [extracellular] ⇌ decanoate [cytoplasm]. decanoate (n-C10:0) transport, no gene assigned. MetaNetX MNXR135772.
- laurate [extracellular] ⇌ laurate [cytoplasm]. laurate (n-C12:0) transport, encoded by FAT1. MetaNetX MNXR135773.
- oleate [extracellular] ⇌ oleate [cytoplasm]. octadecenoate (n-C18:1) transport, encoded by FAT1. MetaNetX MNXR99110.
- glycerol 2-phosphate(2-) [extracellular] ⇌ glycerol 2-phosphate(2-) [cytoplasm]. glycerol 2-phosphate(2-) transport, no gene assigned. MetaNetX MNXR100319. added after the Biolog update (PR #149); bigg:GLYC2Ptex;glycerol 2-phosphate(2-)_P Source | MetaNetX ID curated (PR #220)
- H+ [extracellular] + O-phospho-L-threonine [extracellular] ⇌ H+ [cytoplasm] + O-phospho-L-threonine [cytoplasm]. L-Threonine phosphate transport in via proton symport, no gene assigned. MetaNetX MNXR136678. added after the Biolog update (PR #149); seed:rxn11407;O-phospho-L-threonine_P Source
- H+ [extracellular] + guanosine 2'-monophosphate [extracellular] ⇌ H+ [cytoplasm] + guanosine 2'-monophosphate [cytoplasm]. Guanosine transport via proton symport, no gene assigned. added after the Biolog update (PR #149); guanosine 2'-monophosphate_P Source
- H+ [extracellular] + 3'-GMP [extracellular] ⇌ H+ [cytoplasm] + 3'-GMP [cytoplasm]. Guanosine transport via proton symport(for 3'-GMP), no gene assigned. added after the Biolog update (PR #149); 3'-GMP_P Source
- H+ [extracellular] + 2-phosphoglycolate [extracellular] ⇌ H+ [cytoplasm] + 2-phosphoglycolate [cytoplasm]. 2-Phosphoglycolate transport in/out via proton symport, no gene assigned. MetaNetX MNXR94822. added after the Biolog update (PR #149); seed:rxn05473;2-phosphoglycolate_P Source
- cysteamine S-phosphate [extracellular] ⇌ cysteamine S-phosphate [cytoplasm]. cysteamine S-phosphate transport via proton symport, no gene assigned. added after the Biolog update (PR #149); cysteamine S-phosphate_P Source
- H+ [extracellular] + 2-aminobutanoate [extracellular] ⇌ H+ [cytoplasm] + 2-aminobutanoate [cytoplasm]. 2-aminobutyrate transport, no gene assigned. added after the Biolog update (PR #149); 2-aminobutanoate_N Source
- H+ [extracellular] + uridine 2'-phosphate [extracellular] ⇌ H+ [cytoplasm] + uridine 2'-phosphate [cytoplasm]. Uridine 2'-phosphate transport in via proton symport, no gene assigned. MetaNetX MNXR136675. added after the Biolog update (PR #149); seed:rxn11403;uridine 2'-phosphate_P Source
- H+ [extracellular] + 3'-UMP [extracellular] ⇌ H+ [cytoplasm] + 3'-UMP [cytoplasm]. 3'-UMP transport in via proton symport, no gene assigned. MetaNetX MNXR94982. added after the Biolog update (PR #149); seed:rxn05480;3'-UMP_P Source
- H+ [extracellular] + Gly-Met [extracellular] ⇌ H+ [cytoplasm] + Gly-Met [cytoplasm]. Gly-Met transport via proton symport, encoded by DAL5 or PTR2. MetaNetX MNXR137072. added after the Biolog update (PR #149); seed:rxn12552;Gly-Met_N Source
- H+ [extracellular] + N-phosphocreatine [extracellular] ⇌ H+ [cytoplasm] + N-phosphocreatine [cytoplasm]. N-phosphocreatine transport, no gene assigned. added after the Biolog update (PR #149); N-phosphocreatine_P Source
- H+ [extracellular] + creatinine [extracellular] ⇌ H+ [cytoplasm] + creatinine [cytoplasm]. creatinine transport, no gene assigned. added after the Biolog update (PR #149); N-phosphocreatine_P Source
- H+ [extracellular] + N(omega)-phospho-L-arginine [extracellular] ⇌ H+ [cytoplasm] + N(omega)-phospho-L-arginine [cytoplasm]. L-arginine phosphate transport in/out via proton symport, no gene assigned. MetaNetX MNXR95947. added after the Biolog update (PR #149); seed:rxn05502;N(omega)-phospho-L-arginine_P Source